One subsystem of Path2Models BMID000000142532, a genome-scale metabolic model of Desulfobacula toluolica (strain DSM 7467 / Tol2): 1 reaction and 1 gene.
The model assigns no subsystems; reactions are grouped by the KEGG pathway of their KEGG reaction, so a group may be only a fragment of its pathway. Arrows are two-way because the pipeline did not curate directions.

1. (S)-3-hydroxyacyl-CoA:NAD+ oxidoreductase, EC 1.1.1.157, 1.1.1.35
   H(+) + NADH(2-) + 3-oxoadipyl-CoA(5-) ⇌ 3-hydroxyadipyl-CoA + NAD(+)  (intracellular)
   Genes: TOL2_C06780
   KEGG R06941

Subsystem: Caprolactam degradation